Glucosinolate biosynthesis in Granulicella mallensis (strain ATCC BAA-1857 / DSM 23137 / MP5ACTX8)
Subsystem of Path2Models BMID000000140249, a genome-scale metabolic model of Granulicella mallensis (strain ATCC BAA-1857 / DSM 23137 / MP5ACTX8). It holds 3 reactions and 1 gene.
The model assigns no subsystems; reactions are grouped by the KEGG pathway of their KEGG reaction, so a group may be only a fragment of its pathway. Arrows are two-way because the pipeline did not curate directions.

1. L-Valine:2-oxoglutarate aminotransferase (MNXR32586_i), EC 2.6.1.42, 2.6.1.6
   3-methyl-2-oxobutanoate + L-glutamate ⇌ L-valine zwitterion + 2-oxoglutarate  (intracellular)
   Genes: AciX8_0599

2. L-Isoleucine:2-oxoglutarate aminotransferase (MNXR31743_i), EC 2.6.1.42, 2.6.1.67
   2-oxoglutarate + L-isoleucine zwitterion ⇌ (S)-3-methyl-2-oxovalerate + L-glutamate  (intracellular)
   Genes: AciX8_0599

3. L-Leucine:2-oxoglutarate aminotransferase (MNXR31792_i), EC 2.6.1.42, 2.6.1.6, 2.6.1.67
   4-methyl-2-oxopentanoate + L-glutamate ⇌ L-leucine zwitterion + 2-oxoglutarate  (intracellular)
   Genes: AciX8_0599